Pseudomonas_E_qingdaonensis_S5_bc5_testmultiplegenomes (TheMEMOLab/SalmonMicrobialGenomeAtlas_SMGA): ROS detoxification
Organism: an organism or community that the file does not name
3 reactions and 9 genes.

- 2 H+ + 2 superoxide -> Hydrogen peroxide + O2 in the cytosol. Superoxide Dismutase (EC 1.15.1.1), encoded by Pseudomonas_E_qingdaonensis_S5_bc5__testmultiplegenomes.RAST.CDS.209 or Pseudomonas_E_qingdaonensis_S5_bc5__testmultiplegenomes.RAST.CDS.3965.
- Hydrogen peroxide + Reduced thioredoxin -> 2 H2O + Oxidized thioredoxin in the cytosol. hydrogen peroxide reductase (thioredoxin) (EC 1.11.1.15, 1.11.1.16), encoded by Pseudomonas_E_qingdaonensis_S5_bc5__testmultiplegenomes.RAST.CDS.681.
- 2 Hydrogen peroxide -> 2 H2O + O2 in the cytosol. Hydrogen-Peroxide:Hydrogen-Peroxide Oxidoreductase Ec:1.11.1.6, encoded by (Pseudomonas_E_qingdaonensis_S5_bc5__testmultiplegenomes.RAST.CDS.1475 or Pseudomonas_E_qingdaonensis_S5_bc5__testmultiplegenomes.RAST.CDS.1474 or Pseudomonas_E_qingdaonensis_S5_bc5__testmultiplegenomes.RAST.CDS.1476) or (Pseudomonas_E_qingdaonensis_S5_bc5__testmultiplegenomes.RAST.CDS.4516 or Pseudomonas_E_qingdaonensis_S5_bc5__testmultiplegenomes.RAST.CDS.4517) or Pseudomonas_E_qingdaonensis_S5_bc5__testmultiplegenomes.RAST.CDS.5371.